YL44 (AGStecher/OMM12-Resource): inosine-5'-phosphate biosynthesis III
Organism: Akkermansia muciniphila
5 reactions and 4 genes.

1. N6-(1,2-dicarboxyethyl)AMP AMP-lyase (fumarate-forming), EC 4.3.2.2
   Adenylosuccinate ⇌ AMP + Fumarate  (cytosol)
   Genes: QQR34023_1

2. 1-(5'-Phosphoribosyl)-5-amino-4-(N-succinocarboxamide)-imidazole AMP-lyase, EC 4.3.2.2
   SAICAR ⇌ H+ + Fumarate + AICAR  (cytosol)
   Genes: QQR34023_1

3. IMP 1,2-hydrolase (decyclizing), EC 3.5.4.10
   H2O + IMP ⇌ FAICAR  (cytosol)
   Genes: QQR33356_1

4. NCAIR synthetase and NCAIR mutase
   ATP + H2CO3 + AIR → Phosphate + H+ + ADP + 5'-Phosphoribosyl-4-carboxy-5-aminoimidazole  (cytosol)
   Genes: QQR33669_1

5. 1-(5-Phosphoribosyl)-5-amino-4-carboxyimidazole:L-aspartate ligase (ADP-forming), EC 6.3.2.6
   ATP + L-Aspartate + 5'-Phosphoribosyl-4-carboxy-5-aminoimidazole → Phosphate + H+ + ADP + SAICAR  (cytosol)
   Genes: QQR32663_1

Genes: QQR34023_1, QQR33356_1, QQR32663_1, QQR33669_1